One subsystem of Path2Models BMID000000140570, a genome-scale metabolic model of Sphingobium japonicum (strain NBRC 101211 / UT26S): 38 reactions and 43 genes.
The model assigns no subsystems; reactions are grouped by the KEGG pathway of their KEGG reaction, so a group may be only a fragment of its pathway. Arrows are two-way because the pipeline did not curate directions.

reaction | equation | compartment | EC | gene rule | PMID
ATP:L-aspartate 4-phosphotransferase | ATP + L-aspartate(1-) <=> 4-phosphonato-L-aspartic acid(2-) + ADP | intracellular | 2.7.2.4 | SJA_C1_24820 or MetaCyc_GHEL_2529_MONOMER | -
L-Aspartate-4-semialdehyde:NADP+ oxidoreductase (phosphorylating) | H(+) + 4-phosphonato-L-aspartic acid(2-) + NADPH <=> L-aspartate 4-semialdehyde + NADP(+) + phosphate | intracellular | 1.2.1.11 | SJA_C1_16900 or MetaCyc_GHEL_1716_MONOMER | -
L-Homoserine:NAD+ oxidoreductase | H(+) + NADH(2-) + L-aspartate 4-semialdehyde <=> L-homoserine zwitterion + NAD(+) | intracellular | 1.1.1.3 | SJA_C1_07280 | -
L-homoserine:NADP+ oxidoreductase | H(+) + L-aspartate 4-semialdehyde + NADPH <=> L-homoserine zwitterion + NADP(+) | intracellular | 1.1.1.3 | SJA_C1_07280 or MetaCyc_GHEL_741_MONOMER | -
Acetyl-CoA:L-homoserine O-acetyltransferase | CoA + O-acetyl-L-homoserine zwitterion <=> acetyl-CoA(4-) + L-homoserine zwitterion | intracellular | 2.3.1.31 | SJA_C1_01230 or MetaCyc_GHEL_129_MONOMER | -
acetyl-CoA:L-serine O-acetyltransferase | CoA + O-acetyl-L-serine zwitterion <=> acetyl-CoA(4-) + L-serine | intracellular | 2.3.1.30 | SJA_C1_22730 or SJA_C1_25770 or MetaCyc_GHEL_2316_MONOMER or MetaCyc_GHEL_2625_MONOMER | -
L-Serine hydro-lyase | 2-aminoacrylic acid + H2O <=> L-serine | intracellular | 4.3.1.17 | SJA_C1_12800 | -
Succinyl-CoA:L-homoserine O-succinyltransferase | CoA + O-succinyl-L-homoserinate(1-) <=> L-homoserine zwitterion + succinyl-CoA(5-) | intracellular | 2.3.1.46 | SJA_C1_26590 | -
Methylthioadenosine methylthioribohydrolase | adenine + 5-S-methyl-5-thio-alpha-D-ribofuranose <=> 5'-S-methyl-5'-thioadenosine + H2O | intracellular | 3.2.2.16, 3.2.2.9 | SJA_C1_30490 or MetaCyc_GHEL_3101_MONOMER | -
S-adenosylmethioninamine:putrescine 3-aminopropyltransferase | H(+) + spermidine(3+) + 5'-S-methyl-5'-thioadenosine <=> putrescine + S-adenosylmethioninaminium | intracellular | 2.5.1.16 | MetaCyc_GHEL_968_MONOMER | -
S-adenosylmethioninamine:spermidine 3-aminopropyltransferase | H(+) + 5'-S-methyl-5'-thioadenosine + spermine(4+) <=> spermidine(3+) + S-adenosylmethioninaminium | intracellular | 2.5.1.16, 2.5.1.22 | - | -
S-adenosyl-L-methionine carboxy-lyase [(5-deoxy-5-adenosyl)(3-aminopropyl)methylsulfonium-forming] | H(+) + S-adenosyl-L-methionine <=> CO(2) + S-adenosylmethioninaminium | intracellular | 4.1.1.50 | - | -
L-cystathionine L-homocysteine-lyase (deaminating; pyruvate-forming) | H2O + L-cystathionine dizwitterion <=> homocysteine zwitterion + NH4(+) + pyruvate | intracellular | 4.4.1.8 | SJA_C1_06890 or MetaCyc_GHEL_701_MONOMER | -
O4-succinyl-L-homoserine:hydrogen sulfide S-(3-amino-3-carboxypropyl)transferase | O-succinyl-L-homoserinate(1-) + hydrogen sulfide <=> homocysteine zwitterion + succinate(2-) | intracellular | 2.5.1.-, 2.5.1.48, 4.2.99.9 | SJA_C1_22370 | -
5-Methyltetrahydrofolate:L-homocysteine S-methyltransferase | L-methionine zwitterion + (6S)-5,6,7,8-tetrahydrofolate <=> homocysteine zwitterion + 5-methyltetrahydrofolate(2-) | intracellular | 2.1.1.13, 2.1.1.14 | SJA_C1_29140 or SJA_C1_29150 or MetaCyc_GHEL_2965_MONOMER | -
S-Adenosyl-L-homocysteine hydrolase | S-adenosyl-L-homocysteine + H2O <=> homocysteine zwitterion + adenosine | intracellular | 3.3.1.1 | SJA_C1_16830 or MetaCyc_GHEL_1709_MONOMER | -
S-Adenosyl-L-methionine:L-homocysteine S-methyltransferase | H(+) + S-adenosyl-L-homocysteine + L-methionine zwitterion <=> homocysteine zwitterion + S-adenosyl-L-methionine | intracellular | 2.1.1.-, 2.1.1.10 | SJA_C1_29140 or SJA_C1_29150 or MetaCyc_GHEL_2966_MONOMER | -
ATP:L-methionine S-adenosyltransferase | H2O + ATP + L-methionine zwitterion <=> diphosphate(3-) + S-adenosyl-L-methionine + phosphate | intracellular | 2.5.1.6 | SJA_C1_12140 or MetaCyc_GHEL_1231_MONOMER | -
S-Adenosyl-L-methionine:DNA (cytosine-5-)-methyltransferase | H(+) + a DNA 5-methylcytosine + S-adenosyl-L-homocysteine <=> DNA-Cytosines + S-adenosyl-L-methionine | intracellular | 2.1.1.37 | MetaCyc_GHEL_4239_MONOMER | -
Trimethylaminoacetate:L-homosysteine S-methyltransferase | homocysteine zwitterion + betaine <=> N,N-dimethylglycine zwitterion + L-methionine zwitterion | intracellular | 2.1.1.5 | SJA_C1_29140 or SJA_C1_29150 | -
R07396 | 4-methylthio-2-oxobutanoate + L-glutamate <=> 2-oxoglutarate + L-methionine zwitterion | intracellular | 2.6.1.2, 2.6.1.42, 2.6.1.5, 2.6.1.57, 2.6.1.6, 2.6.1.73 | SJA_C2_04270 | -
L-cysteate:2-oxoglutarate aminotransferase | 2-oxoglutarate + L-cysteate(1-) <=> 3-sulfonatopyruvate(2-) + L-glutamate | intracellular | 2.6.1.1 | SJA_C1_08150 or MetaCyc_GHEL_4023_MONOMER or MetaCyc_GHEL_829_MONOMER or MetaCyc_GHEL_2119_MONOMER | -
3-sulfino-L-alanine:2-oxoglutarate aminotransferase | 2-oxoglutarate + 3-sulfino-L-alanine <=> 3-sulfinyl-pyruvate + L-glutamate | intracellular | 2.6.1.-, 2.6.1.1 | SJA_C1_08150 | -
L-Cysteine:2-oxoglutarate aminotransferase | 2-oxoglutarate + L-cysteine zwitterion <=> 3-mercaptopyruvate + L-glutamate | intracellular | 2.6.1.1, 2.6.1.3 | SJA_C1_08150 | -
3-Mercaptopyruvate:cyanide sulfurtransferase | pyruvate + trioxidosulfanidosulfate(1-) <=> 3-mercaptopyruvate + HSO(3)(-) | intracellular | 2.8.1.2 | SJA_C1_06900 | -
L-cysteine:2-oxoglutarate aminotransferase | 2-oxoglutarate + L-cysteine zwitterion <=> 3-mercaptopyruvate + glutamate(1-) | intracellular | 2.6.1.1 | SJA_C1_08150 | -
L-methionine methanethiol-lyase (deaminating;2-oxobutanoate-forming) | H2O + L-methionine zwitterion <=> NH4(+) + 2-oxobutanoate + methanethiol | intracellular | 4.4.1.11 | SJA_C1_00180 or MetaCyc_GHEL_18_MONOMER | -
O-Succinyl-L-homoserine succinate-lyase (deaminating; 2-oxobutanoate-forming) | H(+) + H2O + O-succinyl-L-homoserinate(1-) <=> 2 H(+) + NH4(+) + 2-oxobutanoate + succinate(2-) | intracellular | 2.5.1.48, 4.2.99.9 | MetaCyc_GHEL_2279_MONOMER | -
L-Cystine L-Cysteine-lyase (deaminating) | H2O + L-cystine zwitterion <=> NH4(+) + pyruvate + 3-disulfanyl-L-alanine zwitterion | intracellular | 4.4.1.1, 4.4.1.8 | SJA_C1_06890 | -
L-Cysteine hydrogen-sulfide-lyase (deaminating; pyruvate-forming) | H2O + L-cysteine zwitterion <=> H(+) + NH4(+) + pyruvate + hydrogen sulfide | intracellular | 4.1.99.1, 4.4.1.1, 4.4.1.8 | SJA_C1_06890 | -
O3-acetyl-L-serine:hydrogen-sulfide 2-amino-2-carboxyethyltransferase | acetate + L-cysteine zwitterion <=> O-acetyl-L-serine zwitterion + hydrogen sulfide | intracellular | 2.5.1.47, 2.5.1.49, 2.5.1.65, 4.2.99.8 | SJA_C1_10190 or SJA_C1_28050 or MetaCyc_GHEL_1035_MONOMER or MetaCyc_GHEL_2856_MONOMER | -
O3-Acetyl-L-serine acetate-lyase (adding hydrogen sulfide) | H(+) + S-sulfo-L-cysteine + acetate <=> trioxidosulfanidosulfate(1-) + O-acetyl-L-serine zwitterion | intracellular | 2.5.1.47, 2.5.1.48 | MetaCyc_GHEL_1035_MONOMER or MetaCyc_GHEL_2856_MONOMER | -
O-acetyl-L-homoserine:hydrogen sulfide S-(3-amino-3-carboxypropyl)transferase | O-acetyl-L-homoserine zwitterion + hydrogen sulfide <=> homocysteine zwitterion + acetate | intracellular | 2.5.1.49, 4.2.99.10, 4.2.99.8 | MetaCyc_GHEL_2279_MONOMER | -
5-Methyltetrahydropteroyltri-L-glutamate:L-homocysteine S-methyltransferase | homocysteine zwitterion + 5-methyltetrahydropteroyltri-L-glutamate(4-) <=> tetrahydropteroyltri-L-glutamate(4-) + L-methionine zwitterion | intracellular | 2.1.1.14 | SJA_C1_29140 or SJA_C1_29150 | -
L-Methionine:oxygen oxidoreductase (deaminating) | H2O + dioxygen + L-methionine zwitterion <=> NH4(+) + hydrogen peroxide + 4-methylthio-2-oxobutanoate | intracellular | 1.4.3.2 | SJA_C2_04270 | -
O-Succinyl-L-homoserine succinate-lyase (adding cysteine) | H(+) + succinate(2-) + L-cystathionine dizwitterion <=> L-cysteine zwitterion + O-succinyl-L-homoserinate(1-) | intracellular | 2.5.1.48, 4.2.99.9 | MetaCyc_GHEL_2279_MONOMER | -
L-Cysteine:oxygen oxidoreductase | H(+) + 3-sulfino-L-alanine <=> dioxygen + L-cysteine zwitterion | intracellular | 1.13.11.20 | MetaCyc_GHEL_4027_MONOMER | -
S-Adenosyl-L-homocysteine homocysteinylribohydrolase | adenine + S-(5-deoxy-D-ribos-5-yl)-L-homocysteine zwitterion <=> S-adenosyl-L-homocysteine + H2O | intracellular | 3.2.2.9 | SJA_C1_30490 | -

Subsystem: Cysteine and methionine metabolism